Cardiolipin Biosynthesis CL(10:0/16:1(11Z)/20:1(11Z)/26:1(11Z)) (SMP0004640, PW005438)

Organism: Saccharomyces cerevisiae
Category: Metabolite Pathway / Metabolic

Description
The biosynthesis of cardiolipin (CL) begins in the endoplasmic reticulum. Glycerone phosphate interacts with an NADPH resulting in the release of NADP and glycerol 3-phosphate. Glycerol 3-phosphate reacts with glycerol-3-phosphate O-acyltransferase resulting in the release of 1-acyl-sn-glycerol 3-phosphate (lysophosphatidic acid or LysoPA). The resulting compound reacts with an acyl-CoA via lysophosphatidate acyltransferase, resulting in the release of a phosphatidic acid (PA or 1,2-diacyl-sn-glycerol 3-phosphate). Phosphatidic acid is transported to the mitochondrial outer membrane. Once in, it gets transported into the mitochondrial inner membrane. The phosphatidic acid reacts with cytidine triphosphate through a phosphatidate cytidyltransferase resulting in the release of a CDP-diacylglycerol (CDP-DG). The resulting compound reacts with a glycerol 3-phosphate through a CDP-diacylglycerol-glycerol-3-phosphate 3-phosphatidyltransferase resulting in the release of cytidine monophosphate and phosphatidylglycerophosphate (PGP). PGP reacts with phosphatidylglycerophosphatase GEP4 resulting in the release of phosphatidylglycerol (PG). PG reacts with a CDP-DG through a cardiolipin synthase resulting in the release of CL and cytidine monophosphate. Cardiolipin remodelling begins with the removal of an acyl chain to form 1-monolysocardiolipin (1-MLCL) via the lipase Cld1p. This is followed by the enzyme Taz1p transferring an acyl chain from a phospholipid (e.g. phosphatidylcholine) to reform cardiolipin.

Steps
1. Hydrogen Ion + Glycerone phosphate + NADPH => NADP + Glycerol 3-phosphate
2. (2E)-Hexadecenoyl-CoA + Glycerol 3-phosphate => Coenzyme A + 1-palmitoylglycerol 3-phosphate; catalysed by Glycerol-3-phosphate O-acyltransferase (GPT2, SCT1)
3. Palmityl-CoA + 1-palmitoylglycerol 3-phosphate => Coenzyme A + PA(10:0/16:1(11Z)); catalysed by oleoyl-CoA: lysophosphatidate acyltransferase (LOA1, ALE1, TGL4, SLC1, TGL5)
4. Transport: PA(10:0/16:1(11Z)) [Endoplasmic Reticulum] => PA(10:0/16:1(11Z)) [Mitochondrial Outer Membrane]; transporter: ERMES COMPLEX (MMM1, MDM12, MDM10, MDM34)
5. Transport: PA(10:0/16:1(11Z)) [Mitochondrial Outer Membrane] => PA(10:0/16:1(11Z)) [Inner Membrane]; transporter: Ups1/Mdm35p heterodimer (UPS1, MDM35)
6. PA(10:0/16:1(11Z)) + Cytidine triphosphate + Hydrogen Ion => Pyrophosphate + CDP-DG(10:0/16:1(11Z)); catalysed by Phosphatidate cytidylyltransferase (CDS1, TAM41); EC 2.7.7.41
7. CDP-DG(10:0/16:1(11Z)) + Glycerol 3-phosphate => Cytidine monophosphate + PGP(16:0/16:0) + Hydrogen Ion; catalysed by CDP-diacylglycerol--glycerol-3-phosphate 3-phosphatidyltransferase (PGS1); EC 2.7.8.5
8. Water + PGP(16:0/16:0) => PG(16:0/16:0) + Phosphate; catalysed by Phosphatidylglycerophosphatase GEP4, mitochondrial (GEP4); EC 3.1.3.27
9. PG(16:0/16:0) + CDP-DG(20:1(11Z)/26:1(11Z)) => Cytidine monophosphate + Hydrogen Ion + CL(10:0/16:1(11Z)/20:1(11Z)/26:1(11Z)); catalysed by Cardiolipin synthase (CMP-forming) (CRD1); EC 2.7.8.41
10. CL(10:0/16:1(11Z)/20:1(11Z)/26:1(11Z)) => CL(10:0/16:1(11Z)/20:1(11Z)/26:1(11Z)) (the change is not specified)
11. CL(10:0/16:1(11Z)/20:1(11Z)/26:1(11Z)) => 1-MLCL(0:0/16:0/16:0/16:0); catalysed by lipase Cldp1 (CENPK1137D_3078)
12. 1-MLCL(0:0/16:0/16:0/16:0) => 2-MLCL(16:0/16:0/16:0/0:0)
13. 2-MLCL(16:0/16:0/16:0/0:0) => 2-MLCL(16:0/16:0/16:0/0:0) (the change is not specified)
14. 2-MLCL(16:0/16:0/16:0/0:0) => CL(10:0/16:1(11Z)/20:1(11Z)/26:1(11Z)); catalysed by transacylase Taz1p (CENPK1137D_1833)

Proteins
Glycerol-3-phosphate O-acyltransferase 2 (GPT2, P36148); Glycerol-3-phosphate O-acyltransferase 1 (SCT1, P32784); acyl-CoA:lyso-phospholipid acyltransferase (ALE1, Q08548); Probable 1-acyl-sn-glycerol-3-phosphate acyltransferase (SLC1, P33333); Lipase 4 (TGL4, P36165); Lysophosphatidic acid:oleoyl-CoA acyltransferase 1 (LOA1, Q06508); Lipase 5 (TGL5, Q12043); CDP-diacylglycerol--glycerol-3-phosphate 3-phosphatidyltransferase (PGS1, P25578); Phosphatidate cytidylyltransferase, mitochondrial (TAM41, P53230); Phosphatidylglycerophosphatase GEP4, mitochondrial (GEP4, P38812); Protein UPS1, mitochondrial (UPS1, Q05776); Mitochondrial distribution and morphology protein 34 (MDM34, P53083); Phosphatidate cytidylyltransferase (CDS1, P38221); Mitochondrial distribution and morphology protein 35 (MDM35, O60200); Maintenance of mitochondrial morphology protein 1 (MMM1, P41800); Mitochondrial distribution and morphology protein 10 (MDM10, P18409); Mitochondrial distribution and morphology protein 12 (MDM12, Q92328); Cardiolipin synthase (CMP-forming) (CRD1, Q07560); lipase Cldp1 (CENPK1137D_3078, N1P9W4); transacylase Taz1p (CENPK1137D_1833, N1NWI7)

Metabolites
(2E)-Hexadecenoyl-CoA; 1-MLCL(0:0/16:0/16:0/16:0); 1-palmitoylglycerol 3-phosphate; 2-MLCL(16:0/16:0/16:0/0:0); CDP-DG(10:0/16:1(11Z)); CDP-DG(20:1(11Z)/26:1(11Z)); CL(10:0/16:1(11Z)/20:1(11Z)/26:1(11Z)); Coenzyme A; Cytidine monophosphate; Cytidine triphosphate; Glycerol 3-phosphate; Glycerone phosphate; Hydrogen Ion; NADP; NADPH; PA(10:0/16:1(11Z)); PG(16:0/16:0); PGP(16:0/16:0); Palmityl-CoA; Phosphate; Pyrophosphate; Water

References
PMID 8196651, PMID 7961476, PMID 15210723, PMID 7476212, PMID 8789261, PMID 9169874, PMID 11544256, PMID 8196765, PMID 24374639, PMID 7608137, PMID 1332308, PMID 8972579, PMID 8203164